L-idonate degradation in Streptomyces scabiei 87.22
Subsystem of KBase model GCF_000091305.1, a genome-scale metabolic model of Streptomyces scabiei 87.22. It holds 3 reactions and 3 genes.
The model file names no subsystems; reactions are grouped by the subsystem or pathway that their identifiers have in BiGG, VMH, KEGG or MetaCyc, so a group may be only a fragment of its pathway.

- NADP + GLCN ⇌ NADPH + H+ + 5-Dehydrogluconate in the cytosol. D-Gluconate:NADP+ 5-oxidoreductase (EC 1.1.1.69), encoded by SCAB_RS04520 and SCAB_RS43205. KEGG R01740.
- NADP + L-Idonate ⇌ NADPH + H+ + 5-Dehydrogluconate in the cytosol. L-Idonate:NADP oxidoreductase (EC 1.1.1.128, 1.1.1.264), encoded by SCAB_RS04525. KEGG R05684.
- NAD + L-Idonate ⇌ NADH + H+ + 5-Dehydrogluconate in the cytosol. L-Idonate:NAD oxidoreductase (EC 1.1.1.264, 1.1.1.366), encoded by SCAB_RS04525. KEGG R05683.

Genes: SCAB_RS04520, SCAB_RS43205, SCAB_RS04525